SGB_006 (petemeng/metagenomics-best-practices): phenylacetate degradation I (aerobic)
Organism: an organism or community that the file does not name
42 reactions and 5 genes.

1. Succinyl-CoA:acetyl-CoA C-acyltransferase (rxn00598_c0), EC 2.3.1.16, 2.3.1.9
   CoA + 3-Oxoadipyl-CoA => Acetyl-CoA + Succinyl-CoA  (cytosol)
   Genes: SGB_006__k141_11531_14 or SGB_006__k141_28421_6 or SGB_006__k141_57097_2
   KEGG R00829; MetaNetX MNXR94967

2. (S)-3-Hydroxybutanoyl-CoA:NAD+ oxidoreductase (rxn01451_c0), EC 1.1.1.35
   NAD + (S)-3-Hydroxybutyryl-CoA <=> H+ + NADH + Acetoacetyl-CoA  (cytosol)
   Genes: SGB_006__k141_11531_13 or SGB_006__k141_6409_2
   KEGG R01975; MetaNetX MNXR100541

3. 3-Hydroxypropionyl-CoA hydro-lyase (rxn02181_c0), EC 4.2.1.17
   3-Hydroxypropanoyl-CoA <=> H2O + Acrylyl-CoA  (cytosol)
   Genes: SGB_006__k141_11531_13 or SGB_006__k141_6409_2
   KEGG R03045; MetaNetX MNXR100691

4. 3-Hydroxyisopentyl-CoA hydro-lyase (rxn02888_c0), EC 4.2.1.17
   3-Hydroxyisovaleryl-CoA <=> H2O + H+ + Dimethylacryloyl-CoA  (cytosol)
   Genes: SGB_006__k141_11531_13 or SGB_006__k141_6409_2
   KEGG R04137; MetaNetX MNXR97882

5. (S)-3-Hydroxydodecanoyl-CoA hydro-lyase (rxn02911_c0), EC 4.2.1.17
   (S)-3-Hydroxydodecanoyl-CoA <=> H2O + (2E)-Dodecenoyl-CoA  (cytosol)
   Genes: SGB_006__k141_11531_13 or SGB_006__k141_6409_2
   KEGG R04170; MetaNetX MNXR97890

6. (2S,3S)-3-Hydroxy-2-methylbutanoyl-CoA hydro-liase (rxn02934_c0), EC 4.2.1.17
   2-methyl-3-hydroxy-butyryl-CoA <=> H2O + Tiglyl-CoA  (cytosol)
   Genes: SGB_006__k141_11531_13 or SGB_006__k141_6409_2
   KEGG R04204; MetaNetX MNXR97894

7. Enoyl-CoA-hydratase-1 (rxn13450_c0), EC 4.2.1.17
   H2O + H+ + Tiglyl-CoA <=> 3-Hydroxy-2-methyl-butyryl-CoA  (cytosol)
   Genes: SGB_006__k141_11531_13 or SGB_006__k141_6409_2

8. (S)-3-Hydroxyisobutyryl-CoA hydro-lyase (rxn02949_c0), EC 4.2.1.17
   H2O + Methacrylyl-CoA <=> (S)-3-Hydroxyisobutyryl-CoA  (cytosol)
   Genes: SGB_006__k141_11531_13 or SGB_006__k141_6409_2
   MetaNetX MNXR97885

9. (S)-3-Hydroxyhexadecanoyl-CoA:NAD+ oxidoreductase (rxn03239_c0), EC 1.1.1.35
   NAD + (S)-3-Hydroxyhexadecanoyl-CoA <=> H+ + NADH + 3-Oxopalmitoyl-CoA  (cytosol)
   Genes: SGB_006__k141_11531_13 or SGB_006__k141_6409_2
   KEGG R04737; MetaNetX MNXR100548

10. (S)-3-Hydroxyhexadecanoyl-CoA hydro-lyase (rxn03240_c0), EC 4.2.1.17
   (S)-3-Hydroxyhexadecanoyl-CoA <=> H2O + (2E)-Hexadecenoyl-CoA  (cytosol)
   Genes: SGB_006__k141_11531_13 or SGB_006__k141_6409_2
   KEGG R04738; MetaNetX MNXR97892

11. (S)-3-Hydroxydodecanoyl-CoA:NAD+ oxidoreductase (rxn03242_c0), EC 1.1.1.35
   NAD + (S)-3-Hydroxydodecanoyl-CoA <=> H+ + NADH + 3-Oxododecanoyl-CoA  (cytosol)
   Genes: SGB_006__k141_11531_13 or SGB_006__k141_6409_2
   KEGG R04741; MetaNetX MNXR100546

12. (S)-Hydroxydecanoyl-CoA:NAD+ oxidoreductase (rxn03244_c0), EC 1.1.1.35
   NAD + (S)-Hydroxydecanoyl-CoA <=> H+ + NADH + 3-Oxodecanoyl-CoA  (cytosol)
   Genes: SGB_006__k141_11531_13 or SGB_006__k141_6409_2
   KEGG R04743; MetaNetX MNXR100545

13. (S)-Hydroxydecanoyl-CoA hydro-lyase (rxn03245_c0), EC 4.2.1.17
   (S)-Hydroxydecanoyl-CoA <=> H2O + (2E)-Decenoyl-CoA  (cytosol)
   Genes: SGB_006__k141_11531_13 or SGB_006__k141_6409_2
   KEGG R04744; MetaNetX MNXR97889

14. (S)-Hydroxyoctanoyl-CoA:NAD+ oxidoreductase (rxn03246_c0), EC 1.1.1.35
   NAD + (S)-Hydroxyoctanoyl-CoA <=> H+ + NADH + 3-Oxooctanoyl-CoA  (cytosol)
   Genes: SGB_006__k141_11531_13 or SGB_006__k141_6409_2
   KEGG R04745; MetaNetX MNXR100544

15. (S)-Hydroxyoctanoyl-CoA hydro-lyase (rxn03247_c0), EC 4.2.1.17
   (S)-Hydroxyoctanoyl-CoA <=> H2O + (2E)-Octenoyl-CoA  (cytosol)
   Genes: SGB_006__k141_11531_13 or SGB_006__k141_6409_2
   KEGG R04746; MetaNetX MNXR97888

16. (S)-Hydroxyhexanoyl-CoA:NAD+ oxidoreductase (rxn03249_c0), EC 1.1.1.35
   NAD + (S)-Hydroxyhexanoyl-CoA <=> H+ + NADH + 3-Oxohexanoyl-CoA  (cytosol)
   Genes: SGB_006__k141_11531_13 or SGB_006__k141_6409_2
   KEGG R04748; MetaNetX MNXR100543

17. (S)-Hydroxyhexanoyl-CoA hydro-lyase (rxn03250_c0), EC 4.2.1.17
   (S)-Hydroxyhexanoyl-CoA <=> H2O + (2E)-Hexenoyl-CoA  (cytosol)
   Genes: SGB_006__k141_11531_13 or SGB_006__k141_6409_2
   KEGG R04749; MetaNetX MNXR97886

18. 3alpha,7alpha,24-trihydroxy-5beta-cholestanoyl-CoA:NAD+ oxidoreductase (rxn03287_c0), EC 1.1.1.35
   NAD + 3alpha,7alpha,24-Trihydroxy-5beta-cholestanoyl-CoA <=> H+ + NADH + 3alpha,7alpha-Dihydroxy-5beta-24-oxocholestanoyl-CoA  (cytosol)
   Genes: SGB_006__k141_11531_13 or SGB_006__k141_6409_2
   KEGG R04810; MetaNetX MNXR109134

19. 3alpha,7alpha,12alpha,24-tetrahydroxy-5beta-cholestanoyl-CoA:NAD+ oxidoreductase (rxn03289_c0), EC 1.1.1.35
   NAD + 3alpha,7alpha,12alpha,24-Tetrahydroxy-5beta-cholestanoyl-CoA <=> H+ + NADH + 3alpha,7alpha,12alpha-Trihydroxy-5beta-24-oxocholestanoyl-CoA  (cytosol)
   Genes: SGB_006__k141_11531_13 or SGB_006__k141_6409_2
   KEGG R04812; MetaNetX MNXR109136

20. 3alpha,7alpha,12alpha,24-tetrahydroxy-5beta-cholestanoyl-CoA:NAD+ oxidoreductase (rxn15495_c0), EC 1.1.1.35
   NAD + (24R,25R)-3alpha,7alpha,12alpha,24-Tetrahydroxy-5beta-cholestan-26- oyl-CoA <=> H+ + NADH + 3alpha,7alpha,12alpha-Trihydroxy-5beta-24-oxocholestanoyl-CoA  (cytosol)
   Genes: SGB_006__k141_11531_13 or SGB_006__k141_6409_2

21. (3S)-3-Hydroxyacyl-CoA:NAD+ oxidoreductase (rxn03860_c0), EC 1.1.1.35
   NAD + (Hydroxymethylphenyl)succinyl-CoA <=> H+ + NADH + Benzoylsuccinyl-CoA  (cytosol)
   Genes: SGB_006__k141_11531_13 or SGB_006__k141_6409_2
   KEGG R05575; MetaNetX MNXR109693

22. cis-2-Methyl-5-isopropylhexa-2,5-dienoyl-CoA hydro-lyase (rxn04274_c0), EC 4.2.1.17
   H2O + cis-2-Methyl-5-isopropylhexa-2,5-dienoyl-CoA <=> 3-Hydroxy-2,6-dimethyl-5-methylene-heptanoyl-CoA  (cytosol)
   Genes: SGB_006__k141_11531_13 or SGB_006__k141_6409_2
   KEGG R06411; MetaNetX MNXR110228

23. trans-2-Methyl-5-isopropylhexa-2,5-dienoyl-CoA hydro-lyase (rxn04275_c0), EC 4.2.1.17
   H2O + trans-2-Methyl-5-isopropylhexa-2,5-dienoyl-CoA <=> 3-Hydroxy-2,6-dimethyl-5-methylene-heptanoyl-CoA  (cytosol)
   Genes: SGB_006__k141_11531_13 or SGB_006__k141_6409_2
   KEGG R06412; MetaNetX MNXR110229

24. (S)-3-hydroxyacyl-CoA:NAD+ oxidoreductase (rxn04750_c0), EC 1.1.1.35
   H+ + NADH + 3-Oxoadipyl-CoA => NAD + (3S)-3-Hydroxyadipyl-CoA  (cytosol)
   Genes: SGB_006__k141_11531_13 or SGB_006__k141_6409_2
   KEGG R06941; MetaNetX MNXR100555

25. (3S)-3-hydroxyacyl-CoA hydro-lyase (rxn04751_c0), EC 4.2.1.17
   H2O + 5-Carboxy-2-pentenoyl-CoA <=> H+ + (3S)-3-Hydroxyadipyl-CoA  (cytosol)
   Genes: SGB_006__k141_11531_13 or SGB_006__k141_6409_2
   MetaNetX MNXR110666

26. (3S)-3-Hydroxyacyl-CoA:NAD+ oxidoreductase (rxn06037_c0), EC 1.1.1.35
   NAD + (S)-3-Hydroxyacyl-CoA <=> H+ + NADH + 3-Oxoacyl-CoA  (cytosol)
   Genes: SGB_006__k141_11531_13 or SGB_006__k141_6409_2
   KEGG R01778; MetaNetX MNXR100551

27. (3S)-3-Hydroxyacyl-CoA hydro-lyase (rxn06216_c0), EC 4.2.1.17
   (S)-3-Hydroxyacyl-CoA <=> H2O + trans-2-Enoyl-CoA  (cytosol)
   Genes: SGB_006__k141_11531_13 or SGB_006__k141_6409_2
   KEGG R02685; MetaNetX MNXR107667

28. (3R)-3-Hydroxyacyl-CoA hydro-lyase (rxn06347_c0), EC 4.2.1.17
   (R)-3-Hydroxyacyl-CoA <=> H2O + cis-2,3-Dehydroacyl-CoA  (cytosol)
   Genes: SGB_006__k141_11531_13 or SGB_006__k141_6409_2
   KEGG R03224; MetaNetX MNXR108030

29. (S)-3-Hydroxytetradecanoyl-CoA:NAD+ oxidoreductase (rxn06777_c0), EC 1.1.1.35
   H+ + NADH + 3-Oxotetradecanoyl-CoA => NAD + (S)-3-Hydroxytetradecanoyl-CoA  (cytosol)
   Genes: SGB_006__k141_11531_13 or SGB_006__k141_6409_2
   KEGG R04739; MetaNetX MNXR100547

30. (S)-3-Hydroxytetradecanoyl-CoA hydro-lyase (rxn03241_c0), EC 4.2.1.17
   (S)-3-Hydroxytetradecanoyl-CoA <=> H2O + (2E)-Tetradecenoyl-CoA  (cytosol)
   Genes: SGB_006__k141_11531_13 or SGB_006__k141_6409_2
   KEGG R04740; MetaNetX MNXR97891

31. rxn07679 (rxn07679_c0), EC 4.2.1.17
   3-Hydroxy-OPC8-CoA <=> H2O + trans-2-Enoyl-OPC8-CoA  (cytosol)
   Genes: SGB_006__k141_11531_13 or SGB_006__k141_6409_2
   KEGG R07889; MetaNetX MNXR111472

32. rxn07680 (rxn07680_c0), EC 1.1.1.35
   NAD + 3-Hydroxy-OPC8-CoA <=> H+ + NADH + 3-Oxo-OPC8-CoA  (cytosol)
   Genes: SGB_006__k141_11531_13 or SGB_006__k141_6409_2
   KEGG R07890; MetaNetX MNXR111473

33. rxn07683 (rxn07683_c0), EC 4.2.1.17
   3-Hydroxy-OPC6-CoA <=> H2O + trans-2-Enoyl-OPC6-CoA  (cytosol)
   Genes: SGB_006__k141_11531_13 or SGB_006__k141_6409_2
   KEGG R07893; MetaNetX MNXR111476

34. rxn07684 (rxn07684_c0), EC 1.1.1.35
   NAD + 3-Hydroxy-OPC6-CoA <=> H+ + NADH + 3-Oxo-OPC6-CoA  (cytosol)
   Genes: SGB_006__k141_11531_13 or SGB_006__k141_6409_2
   KEGG R07894; MetaNetX MNXR111477

35. rxn07687 (rxn07687_c0), EC 4.2.1.17
   3-Hydroxy-OPC4-CoA <=> H2O + trans-2-Enoyl-OPC4-CoA  (cytosol)
   Genes: SGB_006__k141_11531_13 or SGB_006__k141_6409_2
   KEGG R07897; MetaNetX MNXR111480

36. rxn07688 (rxn07688_c0), EC 1.1.1.35
   NAD + 3-Hydroxy-OPC4-CoA <=> H+ + NADH + 3-Oxo-OPC4-CoA  (cytosol)
   Genes: SGB_006__k141_11531_13 or SGB_006__k141_6409_2
   KEGG R07898; MetaNetX MNXR111481

37. 3-hydroxy-5-methylhex-4-enoyl-CoA hydro-lyase (rxn07882_c0), EC 4.2.1.17
   H2O + (2E)-5-Methylhexa-2,4-dienoyl-CoA <=> 3-Hydroxy-5-methylhex-4-enoyl-CoA  (cytosol)
   Genes: SGB_006__k141_11531_13 or SGB_006__k141_6409_2
   KEGG R08093; MetaNetX MNXR111672

38. 3-hydroxy-5-methylhex-4-enoyl-CoA:NAD+ oxidoreductase (rxn07883_c0), EC 1.1.1.35
   NAD + 3-Hydroxy-5-methylhex-4-enoyl-CoA <=> H+ + NADH + 5-Methyl-3-oxo-4-hexenoyl-CoA  (cytosol)
   Genes: SGB_006__k141_11531_13 or SGB_006__k141_6409_2
   KEGG R08094; MetaNetX MNXR111673

39. 3-hydroxyacyl-CoA dehydratase (3-hydroxyoctadecanoyl-CoA) (rxn08413_c0), EC 4.2.1.17
   (S)-3-Hydroxyoctadecanoyl-CoA <=> H2O + (2E)-Octadecenoyl-CoA  (cytosol)
   Genes: SGB_006__k141_11531_13 or SGB_006__k141_6409_2

40. 3-hydroxyacyl-CoA dehydrogenase (3-oxooctadecanoyl-CoA) (rxn08700_c0), EC 1.1.1.35
   NAD + (S)-3-Hydroxyoctadecanoyl-CoA => H+ + NADH + 3-Oxostearoyl-CoA  (cytosol)
   Genes: SGB_006__k141_11531_13 or SGB_006__k141_6409_2

41. Enoyl-CoA hydratase (rxn11152_c0), EC 4.2.1.17
   H2O + H+ + Methacrylyl-CoA <=> 3-Hydroxyisobutyryl-CoA  (cytosol)
   Genes: SGB_006__k141_11531_13 or SGB_006__k141_6409_2

42. 3-Hydroxy-2-methylpropanoate:NAD+ oxidoreductase (rxn15510_c0), EC 1.1.1.35
   NAD + (2R)-3-hydroxy-2-methylpropanoate <=> H+ + NADH + (2S)-2-methyl-3-oxopropanoate  (cytosol)
   Genes: SGB_006__k141_11531_13 or SGB_006__k141_6409_2

Genes: SGB_006__k141_11531_14, SGB_006__k141_28421_6, SGB_006__k141_57097_2, SGB_006__k141_11531_13, SGB_006__k141_6409_2